Tyrosine metabolism in Staphylococcus aureus (strain bovine RF122 / ET3-1)
Subsystem of Path2Models BMID000000140216, a genome-scale metabolic model of Staphylococcus aureus (strain bovine RF122 / ET3-1). It holds 10 reactions and 11 genes.
The model assigns no subsystems; reactions are grouped by the KEGG pathway of their KEGG reaction, so a group may be only a fragment of its pathway. Arrows are two-way because the pipeline did not curate directions.

1. R04777, EC 2.3.1.-
   H(+) + CoA + p-Hydroxyphenylacetylglycine ⇌ glycine + 4-Hydroxyphenylacetyl-CoA  (intracellular)
   Genes: SAB0743

2. L-tyrosine:2-oxoglutarate aminotransferase, EC 2.6.1.1, 2.6.1.5, 2.6.1.57, 2.6.1.9
   2-oxoglutarate + L-tyrosine zwitterion ⇌ 3-(4-hydroxyphenyl)pyruvate + L-glutamate  (intracellular)
   Genes: SAB0673

3. L-Tyrosine:oxygen oxidoreductase (deaminating), EC 1.4.3.2
   H(+) + H2O + dioxygen + L-tyrosine zwitterion ⇌ H(+) + NH4(+) + 3-(4-hydroxyphenyl)pyruvate + hydrogen peroxide  (intracellular)
   Genes: SAB0673

4. L-tyrosine:pyruvate aminotransferase, EC 2.6.1.58
   pyruvate + L-tyrosine zwitterion ⇌ 3-(4-hydroxyphenyl)pyruvate + L-alanine zwitterion  (intracellular)
   Genes: SAB0673

5. 4-fumarylacetoacetate fumarylhydrolase, EC 3.7.1.2
   H2O + 4-fumarylacetoacetate(2-) ⇌ H(+) + acetoacetate + fumarate(2-)  (intracellular)
   Genes: MetaCyc_GJVS_857_MONOMER

6. 3,4-dihydroxyphenylethyleneglycol:NAD+ oxidoreductase, EC 1.1.1.1
   3,4-dihydroxyphenylethyleneglycol + NAD(+) ⇌ H(+) + NADH(2-) + 3,4-dihydroxymandelaldehyde  (intracellular)
   Genes: SAB0089 or SAB0557 or SAB1296c or MetaCyc_GJVS_91_MONOMER or MetaCyc_GJVS_576_MONOMER or MetaCyc_GJVS_1318_MONOMER

7. 3,4-Dihydroxymandelaldehyde:NAD+ oxidoreductase, EC 1.2.1.3, 1.2.1.5
   H(+) + H(+) + NADH(2-) + 3,4-dihydroxymandelate ⇌ 3,4-dihydroxymandelaldehyde + H2O + NAD(+)  (intracellular)
   Genes: MetaCyc_GJVS_110_MONOMER or MetaCyc_GJVS_1916_MONOMER

8. 4-Hydroxyphenylethanol:NAD+ oxidoreductase, EC 1.1.1.1, 1.1.1.90
   H(+) + NADH(2-) + (4-hydroxyphenyl)acetaldehyde ⇌ 2-(4-hydroxyphenyl)ethanol + NAD(+)  (intracellular)
   Genes: MetaCyc_GJVS_91_MONOMER or MetaCyc_GJVS_576_MONOMER or MetaCyc_GJVS_1318_MONOMER

9. 3,4-Dihydroxyphenylacetaldehyde:NAD+ oxidoreductase, EC 1.2.1.29, 1.2.1.3, 1.2.1.5
   2 H(+) + NADH(2-) + (3,4-dihydroxyphenyl)acetate ⇌ 3,4-dihydroxyphenylacetaldehyde + H2O + NAD(+)  (intracellular)
   Genes: MetaCyc_GJVS_110_MONOMER or MetaCyc_GJVS_1916_MONOMER

10. 3-Methoxy-4-hydroxyphenylglycolaldehyde:NAD+ oxidoreductase, EC 1.2.1.3, 1.2.1.5
   2 H(+) + NADH(2-) + vanillylmandelate ⇌ 3-methoxy-4-hydroxyphenylglycolaldehyde + H2O + NAD(+)  (intracellular)
   Genes: MetaCyc_GJVS_110_MONOMER or MetaCyc_GJVS_1916_MONOMER

Genes: SAB0089, SAB0557, SAB1296c, MetaCyc_GJVS_91_MONOMER, MetaCyc_GJVS_576_MONOMER, MetaCyc_GJVS_1318_MONOMER, SAB0743, SAB0673, MetaCyc_GJVS_857_MONOMER, MetaCyc_GJVS_110_MONOMER, MetaCyc_GJVS_1916_MONOMER